One subsystem of E. coli iJR904 (bioasp/meneco-pp), a genome-scale metabolic model of an organism or community that the file does not name: 20 reactions.
The model file names no subsystems; reactions are grouped by the subsystem or pathway that their identifiers have in BiGG, VMH, KEGG or MetaCyc, so a group may be only a fragment of its pathway.

- 10-Formyltetrahydrofolate + 5-Amino-1-(5-Phospho-D-ribosyl)imidazole-4-carboxamide <-> 5,6,7,8-Tetrahydrofolate + 5-Formamido-1-(5-phospho-D-ribosyl)imidazole-4-carboxamide in the cytosol. Phosphoribosylaminoimidazolecarboxamide formyltransferase (EC 2.1.2.3), no gene assigned.
- H2O + IMP C10H11N4O8P <-> 5-Formamido-1-(5-phospho-D-ribosyl)imidazole-4-carboxamide in the cytosol. IMP cyclohydrolase (EC 2.1.2.3, 3.5.4.10), no gene assigned.
- 10-Formyltetrahydrofolate + N1-(5-Phospho-D-ribosyl)glycinamide <-> N2-Formyl-N1-(5-phospho-D-ribosyl)glycinamide + H+ + 5,6,7,8-Tetrahydrofolate in the cytosol. Phosphoribosylglycinamide formyltransferase (EC 2.1.2.2), no gene assigned.
- ATP C10H12N5O13P3 + N2-Formyl-N1-(5-phospho-D-ribosyl)glycinamide + gln-L + H2O -> ADP C10H12N5O10P2 + H+ + glu-L + Phosphate + 2-(Formamido)-N1-(5-phospho-D-ribosyl)acetamidine in the cytosol. Phosphoribosylformylglycinamidine synthase (EC 6.3.5.3), no gene assigned.
- 5-amino-1-(5-phospho-D-ribosyl)imidazole + ATP C10H12N5O13P3 + Bicarbonate -> ADP C10H12N5O10P2 + H+ + Phosphate + 5-phosphoribosyl-5-carboxyaminoimidazole in the cytosol. Phosphoribosylaminoimidazole carboxylase (EC 6.3.4.18), no gene assigned.
- 5-amino-1-(5-phospho-D-ribosyl)imidazole-4-carboxylate <-> 5-phosphoribosyl-5-carboxyaminoimidazole in the cytosol. Phosphoribosylaminoimidazole carboxylase (mutase rxn) (EC 5.4.99.18), no gene assigned.
- asp-L + Carbamoyl phosphate -> H+ + Phosphate + N-Carbamoyl-L-aspartate in the cytosol. Aspartate carbamoyltransferase (EC 2.1.3.2), no gene assigned.
- ATP C10H12N5O13P3 + gln-L + H2O + UTP C9H11N2O15P3 -> ADP C10H12N5O10P2 + 2 H+ + glu-L + CTP C9H12N3O14P3 + Phosphate in the cytosol. CTP synthase (glutamine) (EC 6.3.4.2), no gene assigned.
- (S)-Dihydroorotate + Ubiquinone-8 -> Orotate C5H3N2O4 + Ubiquinol-8 in the cytosol. Dihydoorotic acid dehydrogenase (quinone8), no gene assigned.
- Orotidine 5'-phosphate + Diphosphate <-> Orotate C5H3N2O4 + 5-Phospho-alpha-D-ribose 1-diphosphate in the cytosol. Orotate phosphoribosyltransferase (EC 2.4.2.10), no gene assigned.
- gln-L + H2O + 5-Phospho-alpha-D-ribose 1-diphosphate -> glu-L + Diphosphate + 5-Phospho-beta-D-ribosylamine in the cytosol. Glutamine phosphoribosyldiphosphate amidotransferase (EC 2.4.2.14), no gene assigned.
- ATP C10H12N5O13P3 + Glycine + 5-Phospho-beta-D-ribosylamine <-> ADP C10H12N5O10P2 + H+ + N1-(5-Phospho-D-ribosyl)glycinamide + Phosphate in the cytosol. Phosphoribosylglycinamide synthase (EC 6.3.4.13), no gene assigned.
- (S)-Dihydroorotate + Menaquinone 8 -> Menaquinol 8 + Orotate C5H3N2O4 in the cytosol. Dihydroorotic acid (menaquinone-8), no gene assigned.
- H+ + Orotidine 5'-phosphate -> CO2 + UMP C9H11N2O9P in the cytosol. Orotidine-5'-phosphate decarboxylase (EC 4.1.1.23), no gene assigned.
- 5-amino-1-(5-phospho-D-ribosyl)imidazole-4-carboxylate + asp-L + ATP C10H12N5O13P3 -> ADP C10H12N5O10P2 + H+ + Phosphate + (S)-2-[5-Amino-1-(5-phospho-D-ribosyl)imidazole-4-carboxamido]succinate in the cytosol. Phosphoribosylaminoimidazolesuccinocarboxamide synthase (EC 6.3.2.6), no gene assigned.
- N6-(1,2-Dicarboxyethyl)-AMP <-> Fumarate + AMP C10H12N5O7P in the cytosol. Adenylsuccinate lyase (EC 4.3.2.2), no gene assigned.
- asp-L + GTP C10H12N5O14P3 + IMP C10H11N4O8P -> 2 H+ + Phosphate + N6-(1,2-Dicarboxyethyl)-AMP + GDP C10H12N5O11P2 in the cytosol. Adenylosuccinate synthase (EC 6.3.4.4), no gene assigned.
- GMP C10H12N5O8P + 2 H+ + NADPH -> IMP C10H11N4O8P + NADP+ + Ammonium in the cytosol. GMP reductase (EC 1.7.1.7), no gene assigned.
- H2O + IMP C10H11N4O8P + NAD+ -> H+ + Xanthosine 5'-phosphate + NADH in the cytosol. IMP dehydrogenase (EC 1.1.1.205), no gene assigned.
- ATP C10H12N5O13P3 + gln-L + H2O + Xanthosine 5'-phosphate -> 2 H+ + GMP C10H12N5O8P + glu-L + Diphosphate + AMP C10H12N5O7P in the cytosol. GMP synthase (EC 6.3.5.2), no gene assigned.

Subsystem: Purine and Pyrimidine Biosynthesis